Galactose metabolism in Clostridium sporogenes ATCC 15579
Subsystem of . (ModelSEED/MicrobiomeNotebooks), a genome-scale metabolic model of Clostridium sporogenes ATCC 15579. It holds 11 reactions and 6 genes.
The model file names no subsystems; reactions are grouped by the subsystem or pathway that their identifiers have in BiGG, VMH, KEGG or MetaCyc, so a group may be only a fragment of its pathway.

reaction | equation | compartment | EC | gene rule | PMID
UDPglucose 4-epimerase | UDP-glucose ⇌ UDP-galactose | cytosol | 5.1.3.2 | IBJDOL_08865 or IBJDOL_13910 | -
Galactitol-1-phosphate:NAD oxidoreductase | NAD + Galactitol 1-phosphate ⇌ NADH + H+ + D-Tagatose 6-phosphate | cytosol | 1.1.1.-, 1.1.1.251 | IBJDOL_17725 | -
UTP:D-Tagatose 6-phosphate 1-phosphotransferase | UTP + D-Tagatose 6-phosphate → UDP + H+ + D-Tagatose 1,6-biphosphate | cytosol | 2.7.1.11 | IBJDOL_17470 | -
ATP:D-tagatose-6-phosphate 1-phosphotransferase | ATP + D-Tagatose 6-phosphate ⇌ ADP + H+ + D-Tagatose 1,6-biphosphate | cytosol | 2.7.1.11, 2.7.1.144, 2.7.1.56 | IBJDOL_17470 | -
ITP:D-Tagatose 6-phosphate 1-phosphotransferase | ITP + D-Tagatose 6-phosphate ⇌ H+ + IDP + D-Tagatose 1,6-biphosphate | cytosol | 2.7.1.11 | IBJDOL_17470 | -
D-tagatose 1,6-bisphosphate D-glyceraldehyde-3-phosphate-lyase (glycerone-phosphate-forming) | D-Tagatose 1,6-biphosphate ⇌ Glycerone-phosphate + Glyceraldehyde3-phosphate | cytosol | 4.1.2.40 | IBJDOL_10310 | -
CTP:D-Tagatose 6-phosphate 1-phosphotransferase | CTP + D-Tagatose 6-phosphate → H+ + CDP + D-Tagatose 1,6-biphosphate | cytosol | 2.7.1.11 | IBJDOL_17470 | -
N-Acetyl-D-galactosamine 6-phosphate amidohydrolase | H2O + N-Acetyl-D-galactosamine 6-phosphate ⇌ Acetate + D-Galactosamine 6-phosphate | cytosol | 3.5.1.25 | IBJDOL_14220 | -
melibiose galactohydrolase | H2O + Melibiose → D-Glucose + Galactose | cytosol | 3.2.1.22 | - | -
ATP:D-galactose 1-phosphotransferase | ATP + Galactose → D-Galactose 1-phosphate + ADP + H+ | cytosol | 2.7.1.6 | - | -
UDPglucose:alpha-D-galactose-1-phosphate uridylyltransferase | UDP-glucose + D-Galactose 1-phosphate → UDP-galactose + Glucose-1-phosphate | cytosol | 2.7.7.12 | - | -

Genes: IBJDOL_17470, IBJDOL_08865, IBJDOL_13910, IBJDOL_10310, IBJDOL_17725, IBJDOL_14220